arachidonate metabolites biosynthesis in Phenylobacterium zucineum
Subsystem of Phenylobacterium-zucineum (paromita98/RECONSTRUCTION-OF-GENOME-SCALE-METABOLIC-MODEL), a genome-scale metabolic model of Phenylobacterium zucineum. It holds 8 reactions and 3 genes.

reaction | equation | compartment | EC | gene rule | PMID
leukotriene-C4 hydrolase | H2O + Leukotriene C4 <=> L-Glutamate + LTD4 | cytosol | 2.3.2.2 | NC_011144_1_550067_548661 | -
(5Z)-(15S)-11alpha-hydroxy-9,15-dioxoprostanoate:NAD+ delta13-oxidoreductase | H+ + NADH + (5Z,13E)-11alpha-Hydroxy-9,15-dioxoprost-13-enoate => NAD + (5Z)-(15S)-11alpha-Hydroxy-9,15-dioxoprostanoate | cytosol | 1.3.1.48 | NC_011144_1_1829972_1828977 | -
(5Z)-(15S)-11alpha-hydroxy-9,15-dioxoprostanoate:NADP+ delta13-oxidoreductase | H+ + NADPH + (5Z,13E)-11alpha-Hydroxy-9,15-dioxoprost-13-enoate => NADP + (5Z)-(15S)-11alpha-Hydroxy-9,15-dioxoprostanoate | cytosol | 1.3.1.48 | NC_011144_1_1829972_1828977 | -
ethylene oxide hydrolase | H2O + Ethylene oxide => 1,2-Ethanediol | cytosol | 3.3.2.10 | NC_011144_1_1283360_1284310 | -
14,15-EET hydrolase | H2O + 14,15-EET <=> 14,15-DHET | cytosol | 3.3.2.10 | NC_011144_1_1283360_1284310 | -
11,12-EET hydrolase | H2O + 11,12-EET <=> 11,12-DHET | cytosol | 3.3.2.10 | NC_011144_1_1283360_1284310 | -
8,9-EET hydrolase | H2O + 8,9-EET <=> 8,9-DHET | cytosol | 3.3.2.10 | NC_011144_1_1283360_1284310 | -
5,6-EET hydrolase | H2O + 5,6-EET <=> 5,6-DHET | cytosol | 3.3.2.10 | NC_011144_1_1283360_1284310 | -

Genes: NC_011144_1_550067_548661, NC_011144_1_1829972_1828977, NC_011144_1_1283360_1284310